filtered-Reactions.tbl (DriesClose/Validation-PaRMMoSaHN): L-asparagine biosynthesis III (tRNA-dependent)
Organism: an organism or community that the file does not name
4 reactions and 2 genes.

reaction | equation | compartment | EC | gene rule | PMID
rxn00189_c0: L-Glutamine amidohydrolase | H2O + L-Glutamine → NH3 + L-Glutamate | cytosol | 3.5.1.38, 3.5.1.2 | BPNJPA_12950 | -
rxn01153_c0: D-Glutamine amidohydrolase | H2O + D-Glutamine → NH3 + D-Glutamate | cytosol | 3.5.1.38, 3.5.1.2 | BPNJPA_12950 | -
rxn06433_c0: L-Aspartate:tRNAAsn ligase (AMP-forming) | ATP + L-Aspartate + tRNA(Asn) → H+ + AMP + PPi + Asp-tRNA(Asn) | cytosol | 6.1.1.23 | BPNJPA_04710 | -
rxn06936_c0: L-Aspartate:tRNA(Asp) ligase (AMP-forming) | ATP + L-Aspartate + tRNA(Asp) ⇌ H+ + AMP + PPi + L-Aspartyl-tRNA(Asp) | cytosol | 6.1.1.23 | BPNJPA_04710 | -

Genes: BPNJPA_12950, BPNJPA_04710